AGORA2 Escherichia coli O7 K1 str CE10: Valine, leucine, and isoleucine metabolism
Organism: Escherichia coli O7 K1 str CE10
29 reactions and 29 genes.

1. acyl-CoA dehydrogenase (Isobutiryl-CoA) (ACOADH2), EC 1.3.8.1
   2 isobutyryl-CoA(4-) + O2 => 2 2-Methylprop-2-enoyl-CoA + 2 H2O  (cytosol)
   Genes: CE10_RS01175

2. dihydroxy-acid dehydratase (2,3-dihydroxy-3-methylbutanoate) (DHAD1), EC 4.2.1.9
   (R)-2,3-Dihydroxy-3-methylbutanoate => 3-methyl-2-oxobutanoate + H2O  (cytosol)
   Genes: 1072459.4.4464.peg

3. 3-methyl-2-oxobutanoate synthase (3MOBS), EC 2.3.3.13, 4.1.3.12
   3-Carboxy-3-hydroxy-4-methylpentanoate + CoA + H+ <=> 3-methyl-2-oxobutanoate + Acetyl-CoA + H2O  (cytosol)
   Genes: 1072459.4.81.peg

4. Valine Transaminase (VALTA), EC 2.6.1.42, 2.6.1.6
   2-Oxoglutarate + L-valine <=> 3-methyl-2-oxobutanoate + L-glutamate  (cytosol)
   Genes: 1072459.4.4463_18.peg

5. Valine-pyruvate aminotransferase, reversible (VPAMTr), EC 2.6.1.66
   Pyruvate + L-valine <=> 3-methyl-2-oxobutanoate + L-alanine  (cytosol)
   Genes: 1072459.4.4182.peg

6. Isoleucine Transaminase (ILETA), EC 2.6.1.42
   2-Oxoglutarate + L-isoleucine <=> 3-methyl-2-oxopentanoate + L-glutamate  (cytosol)
   Genes: 1072459.4.4463_18.peg

7. 2-oxoisovalerate dehydrogenase (acylating; 3-methyl-2-oxopentanoate) (OIVD3), EC 1.2.1.25
   3-methyl-2-oxopentanoate + CoA + NAD+ => 2-methylbutanoyl-CoA(4-) + CO2 + NADH  (cytosol)

8. (S)-2-methylbutanoyl-CoA:oxygen 2,3-oxidoreductase (ACOAD20), EC 1.3.8.1
   2 2-methylbutanoyl-CoA(4-) + O2 => 2 2-methylcrotonoyl-CoA(4-) + 2 H2O  (cytosol)
   Genes: CE10_RS01175

9. Leucine Transaminase (LEUTA), EC 2.6.1.42, 2.6.1.6, 2.6.1.67
   2-Oxoglutarate + L-leucine <=> 4-methyl-2-oxopentanoate + L-glutamate  (cytosol)
   Genes: 1072459.4.4463_18.peg

10. 2-oxoisovalerate dehydrogenase (acylating; 4-methyl-2-oxopentaoate) (OIVD1r), EC 1.2.1.25
   4-methyl-2-oxopentanoate + CoA + NAD+ <=> CO2 + Isovaleryl-CoA + NADH  (cytosol)

11. 3 hydroxyisobutyrate dehydrogenase (HIBD), EC 1.1.1.31
   3-hydroxy-2-methylpropanoate + NAD+ => 2-methyl-3-oxopropanoate + H+ + NADH  (cytosol)
   Genes: CE10_RS14175 or CE10_RS23260

12. (2R,3S)-3-methylmalate:NAD+ oxidoreductase (IPMD2)
   D-erythro-3-Methylmalate + NAD+ => 2-Oxobutanoate + CO2 + NADH  (cytosol)
   Genes: 1072459.4.80.peg

13. (S)-2-Aceto-2-hydroxybutanoate pyruvate-lyase (carboxylating) (ACHBPL), EC 2.2.1.6
   2-Oxobutanoate + Hydroxy ethyl Thiamin diphosphate <=> (S)-2-Aceto-2-hydroxybutanoate + Thiamine diphosphate  (cytosol)
   Genes: 1072459.4.4371_7.peg or 1072459.4.4372_6.peg or 1072459.4.4461_6.peg or 1072459.4.4462_7.peg or 1072459.4.83_6.peg or 1072459.4.84_7.peg

14. (S)-2-Aceto-2-hydroxybutanoate isomerase (2AHBUTI), EC 1.1.1.86, 5.4.99.3
   (S)-2-Aceto-2-hydroxybutanoate <=> (R)-3-Hydroxy-3-methyl-2-oxopentanoate  (cytosol)
   Genes: CE10_RS22810

15. (R)-2,3-Dihydroxy-3-methylpentanoate:NADP+ oxidoreductase (23DHMPO), EC 1.1.1.86
   (R)-2,3-Dihydroxy-3-methylpentanoate + NADP+ <=> (R)-3-Hydroxy-3-methyl-2-oxopentanoate + H+ + NADPH  (cytosol)
   Genes: CE10_RS22810

16. ketol-acid reductoisomerase (2-Acetolactate) (KARA2), EC 1.1.1.86
   (S)-2-Aceto-2-hydroxybutanoate + H+ + NADPH <=> (R)-2,3-Dihydroxy-3-methylpentanoate + NADP+  (cytosol)
   Genes: 1072459.4.4467.peg

17. Dihydroxy-acid dehydratase (2,3-dihydroxy-3-methylpentanoate) (DHAD2), EC 4.2.1.9
   (R)-2,3-Dihydroxy-3-methylpentanoate => 3-methyl-2-oxopentanoate + H2O  (cytosol)
   Genes: 1072459.4.4464.peg

18. pyruvatethiamin diphosphate acetaldehydetransferase (ACLS_a), EC 2.2.1.6
   H+ + Pyruvate + Thiamine diphosphate => CO2 + Hydroxy ethyl Thiamin diphosphate  (cytosol)
   Genes: ((CE10_RS00445 or CE10_RS22785 or CE10_RS22255) and (CE10_RS22780 or CE10_RS00440 or CE10_RS22260)) or CE10_RS00620

19. 2-Acetolactate pyruvate-lyase (carboxylating) (ACLS_b), EC 2.2.1.6
   (S)-2-Acetolactate + Thiamine diphosphate <=> Hydroxy ethyl Thiamin diphosphate + Pyruvate  (cytosol)
   Genes: 1072459.4.4371_7.peg or 1072459.4.4372_6.peg or 1072459.4.4461_6.peg or 1072459.4.4462_7.peg or 1072459.4.83_6.peg or 1072459.4.84_7.peg

20. Lipoamide synthase (LPAMS), EC 1.2.4.1
   S-Acetyldihydrolipoamide + Thiamine diphosphate => Hydroxy ethyl Thiamin diphosphate + lipoamide  (cytosol)
   Genes: CE10_RS00620

21. 3-isopropylmalate dehydrogenase (EC 1.1.1.85) (IPMDr)
   3-Carboxy-2-hydroxy-4-methylpentanoate + NAD+ <=> 3-Carboxy-4-methyl-2-oxopentanoate + H+ + NADH  (cytosol)
   Genes: 1072459.4.80.peg

22. 2-Oxo-4-methyl-3-carboxypentanoate decarboxylation (OMCDC), EC 1.1.1.85
   3-Carboxy-4-methyl-2-oxopentanoate + H+ => 4-methyl-2-oxopentanoate + CO2  (cytosol)

23. 3-isopropylmalate dehydratase (IPPMIa), EC 4.2.1.33
   3-Carboxy-2-hydroxy-4-methylpentanoate <=> 2-Isopropylmaleate + H2O  (cytosol)
   Genes: 1072459.4.78_16.peg or 1072459.4.79_15.peg

24. 2-isopropylmalate hydratase (IPPMIb), EC 4.2.1.33
   2-Isopropylmaleate + H2O <=> 3-Carboxy-3-hydroxy-4-methylpentanoate  (cytosol)
   Genes: 1072459.4.78_16.peg or 1072459.4.79_15.peg

25. ketol-acid reductoisomerase (2,3-dihydroxy-3-methylbutanoate) (KARA1), EC 1.1.1.86
   (R)-2,3-Dihydroxy-3-methylbutanoate + NADP+ <=> (S)-2-Acetolactate + H+ + NADPH  (cytosol)
   Genes: 1072459.4.4467.peg

26. (S)-2-Acetolactate isomerase (ALACI), EC 5.4.99.3, 1.1.1.86
   (S)-2-Acetolactate <=> 2-Oxo-3-hydroxyisovalerate  (cytosol)
   Genes: 1072459.4.4467.peg

27. ketol-acid reductoisomerase (2,3-dihydroxy-3-methylbutanoate) (KARA3), EC 1.1.1.86
   (R)-2,3-Dihydroxy-3-methylbutanoate + NADP+ <=> 2-Oxo-3-hydroxyisovalerate + H+ + NADPH  (cytosol)
   Genes: 1072459.4.4467.peg

28. 2-Methylacetyl-CoA thiolase (MACCOAT), EC 2.3.1.16
   2-methylacetoacetyl-CoA(4-) + CoA => Acetyl-CoA + Propanoyl-CoA  (cytosol)
   Genes: CE10_RS14180 or CE10_RS23255 or CE10_RS13530

29. Methylmalonyl Coenzyme A Decarboxylase (MMCD), EC 4.1.1.9
   H+ + (S)-methylmalonyl-CoA(5-) => CO2 + Propanoyl-CoA  (cytosol)
   Genes: CE10_RS17405